One subsystem of Path2Models BMID000000140549, a genome-scale metabolic model of Shewanella frigidimarina (strain NCIMB 400): 20 reactions and 38 genes.
The model assigns no subsystems; reactions are grouped by the KEGG pathway of their KEGG reaction, so a group may be only a fragment of its pathway. Arrows are two-way because the pipeline did not curate directions.

reaction | equation | compartment | EC | gene rule | PMID
pyruvate:pyruvate acetaldehydetransferase (decarboxylating) | H(+) + 2 pyruvate <=> CO(2) + 2-acetyllactate | intracellular | 2.2.1.6, 4.1.3.18 | ilvG [Sfri_0422] or ilvM [Sfri_0423] or ilvN [Sfri_1627] or SFRI_RS08395 [Sfri_1628] or MetaCyc_GIXS_1692_MONOMER or MetaCyc_GIXS_439_MONOMER or MetaCyc_GIXS_440_MONOMER or MetaCyc_GIXS_1693_MONOMER | -
2,3-Dihydroxy-3-methylbutanoate:NADP+ oxidoreductase (isomerizing) | H(+) + 2-acetyllactate + NADPH <=> NADP(+) + 2,3-dihydroxy-3-methylbutanoate | intracellular | 1.1.1.86 | ilvC [Sfri_0421] or MetaCyc_GIXS_438_MONOMER | -
2,3-Dihydroxy-3-methylbutanoate hydro-lyase | 2,3-dihydroxy-3-methylbutanoate <=> H2O + 3-methyl-2-oxobutanoate | intracellular | 4.2.1.9 | ilvD [Sfri_0424] or MetaCyc_GIXS_441_MONOMER | -
L-Valine:2-oxoglutarate aminotransferase | 3-methyl-2-oxobutanoate + L-glutamate <=> L-valine zwitterion + 2-oxoglutarate | intracellular | 2.6.1.42, 2.6.1.6 | SFRI_RS02135 [Sfri_0414] or SFRI_RS09805 [Sfri_1907] or SFRI_RS11675 [Sfri_2265] or MetaCyc_GIXS_431_MONOMER | -
5,10-Methylenetetrahydrofolate:3-methyl-2-oxobutanoate hydroxymethyltransferase | (6R)-5,10-methylenetetrahydrofolate + H2O + 3-methyl-2-oxobutanoate <=> (6S)-5,6,7,8-tetrahydrofolate + 2-dehydropantoate | intracellular | 2.1.2.11 | panB [Sfri_3280] or MetaCyc_GIXS_3394_MONOMER | -
(R)-Pantoate:NADP+ 2-oxidoreductase | H(+) + NADPH + 2-dehydropantoate <=> NADP(+) + (R)-pantoate | intracellular | 1.1.1.169 | SFRI_RS03795 [Sfri_0730] or SFRI_RS04135 [Sfri_0800] or MetaCyc_GIXS_770_MONOMER or MetaCyc_GIXS_840_MONOMER | -
(R)-Pantoate:beta-alanine ligase (AMP-forming) | H(+) + diphosphate(3-) + AMP + (R)-pantothenate <=> beta-alanine zwitterion + ATP + (R)-pantoate | intracellular | 6.3.2.1 | panC [Sfri_3281] or MetaCyc_GIXS_3395_MONOMER | -
L-aspartate 1-carboxy-lyase (beta-alanine-forming) | H(+) + L-aspartate(1-) <=> CO(2) + beta-alanine zwitterion | intracellular | 4.1.1.11, 4.1.1.15 | panP [Sfri_2643] | -
Pantothenate amidohydrolase | H2O + (R)-pantothenate <=> beta-alanine zwitterion + (R)-pantoate | intracellular | 3.5.1.22 | panC [Sfri_3281] | -
N-[(R)-4'-Phosphopantothenoyl]-L-cysteine carboxy-lyase | H(+) + N-[(R)-4-phosphonatopantothenoyl]-L-cysteinate <=> CO(2) + D-pantetheine 4'-phosphate | intracellular | 4.1.1.36 | coaBC [Sfri_3829] or MetaCyc_GIXS_3957_MONOMER | -
ATP:pantothenate 4'-phosphotransferase | H(+) + D-pantetheine 4'-phosphate + ADP <=> pantetheine + ATP | intracellular | 2.7.1.33, 2.7.1.34 | coaA [Sfri_0133] | -
ATP:pantetheine-4'-phosphate adenylyltransferase | H(+) + ATP + D-pantetheine 4'-phosphate <=> diphosphate(3-) + 3'-dephospho-CoA(2-) | intracellular | 2.7.7.3 | coaD [Sfri_3926] or MetaCyc_GIXS_4055_MONOMER | -
ATP:dephospho-CoA 3'-phosphotransferase | H(+) + CoA + ADP <=> ATP + 3'-dephospho-CoA(2-) | intracellular | 2.7.1.24 | coaE [Sfri_3786] or MetaCyc_GIXS_3904_MONOMER | -
Dephospho-CoA nucleotidohydrolase | H2O + 3'-dephospho-CoA(2-) <=> 2 H(+) + AMP + D-pantetheine 4'-phosphate | intracellular | 3.6.1.9 | coaD [Sfri_3926] | -
[Acyl-carrier-protein] 4'-pantetheine-phosphohydrolase | H2O + holo-[acyl-carrier protein] <=> apo-[acyl-carrier protein] + D-pantetheine 4'-phosphate | intracellular | 3.1.4.14 | MetaCyc_GIXS_350_MONOMER | -
CoA:apo-[acyl-carrier-protein] pantetheinephosphotransferase | CoA + apo-[acyl-carrier protein] <=> adenosine 3',5'-bisphosphate + holo-[acyl-carrier protein] | intracellular | 2.7.8.-, 2.7.8.7 | acpS [Sfri_2925] or SFRI_RS06410 [Sfri_1245] or MetaCyc_GIXS_1296_MONOMER or MetaCyc_GIXS_3038_MONOMER | -
(R)-4'-Phosphopantothenate:L-cysteine ligase | H(+) + diphosphate(3-) + AMP + N-[(R)-4-phosphonatopantothenoyl]-L-cysteinate <=> ATP + (R)-4'-phosphopantothenate + L-cysteine zwitterion | intracellular | 6.3.2.5 | coaBC [Sfri_3829] | -
(R)-4'-Phosphopantothenate:L-cysteine ligase | (R)-4'-phosphopantothenate + L-cysteine zwitterion + CTP(3-) <=> H(+) + diphosphate(3-) + CMP + N-[(R)-4-phosphonatopantothenoyl]-L-cysteinate | intracellular | 6.3.2.5 | coaBC [Sfri_3829] or MetaCyc_GIXS_3957_MONOMER | -
ATP:pantothenate 4'-phosphotransferase | H(+) + N-[(R)-4-phosphonatopantothenoyl]-L-cysteinate + ADP <=> ATP + N-[(R)-pantothenoyl]-L-cysteinate | intracellular | 2.7.1.33 | coaA [Sfri_0133] | -
ATP:pantothenate 4'-phosphotransferase | H(+) + (R)-4'-phosphopantothenate + ADP <=> ATP + (R)-pantothenate | intracellular | 2.7.1.33 | coaA [Sfri_0133] or MetaCyc_GIXS_141_MONOMER | -

Subsystem: Pantothenate and CoA biosynthesis